Fructose and mannose metabolism in Dielma fastidiosa
Subsystem of Dielma_fastidiosa_AF31 (FreilichLab/Supplementary_methanogenesis), a genome-scale metabolic model of Dielma fastidiosa. It holds 7 reactions and 12 genes.
The model file names no subsystems; reactions are grouped by the subsystem or pathway that their identifiers have in BiGG, VMH, KEGG or MetaCyc, so a group may be only a fragment of its pathway.

1. ATP:D-fructose-1-phosphate 6-phosphotransferase (rxn01492_c0), EC 2.7.1.56
   D-fructose-1-phosphate + ATP <=> D-fructose-1,6-bisphosphate + ADP  (cytosol_0)
   Genes: fig_6666666_901742_peg_2769 or fig_6666666_901742_peg_3380 or fig_6666666_901742_peg_3256 or fig_6666666_901742_peg_943

2. L-Fuculose-1-phosphate lactaldehyde-lyase (rxn01620_c0), EC 4.1.2.17
   L-Fuculose1-phosphate <=> L-Lactaldehyde + Glycerone-phosphate  (cytosol_0)
   Genes: fig_6666666_901742_peg_1355

3. D-Fructose 1-phosphate D-glyceraldehyde-3-phosphate-lyase (rxn01870_c0), EC 4.1.2.13
   D-fructose-1-phosphate <=> D-Glyceraldehyde + Glycerone-phosphate  (cytosol_0)
   Genes: fig_6666666_901742_peg_1455 or fig_6666666_901742_peg_1282 or fig_6666666_901742_peg_1051

4. ATP:D-glyceraldehyde 3-phosphotransferase (rxn00780_c0), EC 2.7.1.28
   D-Glyceraldehyde + ATP <=> Glyceraldehyde3-phosphate + ADP  (cytosol_0)
   Genes: fig_6666666_901742_peg_2983 or fig_6666666_901742_peg_1465 or fig_6666666_901742_peg_3564

5. ATP:6-deoxy-L-galactose 1-phosphotransferase (rxn02262_c0), EC 2.7.1.52
   ATP + L-Fucose <=> L-Fucose 1-phosphate + ADP  (cytosol_0)
   Genes: fig_6666666_901742_peg_3380 or fig_6666666_901742_peg_2769 or fig_6666666_901742_peg_943

6. D-Mannose 6-phosphate 1,6-phosphomutase (rxn01329_c0), EC 5.4.2.8
   D-mannose-6-phosphate <=> D-Mannose1-phosphate  (cytosol_0)
   Genes: fig_6666666_901742_peg_1211

7. Reaction Added from: gene association: original name:D-Fructose 2-phosphate phosphatase added from:Erysipelotrichaceae_SEED_model (rxn00632), EC 3.1.3.-
   H2O + beta-D-Fructose 2-phosphate => H+ + Phosphate + D-Fructose  (cytosol_0)

Genes: fig_6666666_901742_peg_2769, fig_6666666_901742_peg_3380, fig_6666666_901742_peg_3256, fig_6666666_901742_peg_943, fig_6666666_901742_peg_1355, fig_6666666_901742_peg_1455, fig_6666666_901742_peg_1282, fig_6666666_901742_peg_1051, fig_6666666_901742_peg_1211, fig_6666666_901742_peg_2983, fig_6666666_901742_peg_1465, fig_6666666_901742_peg_3564